YH_bin_32_pep (JianfengLiu1/Biohydrogen_GEMs_iMeta): Aromatic Compound degradation
Organism: an organism or community that the file does not name
8 reactions and 1 gene.
The model file names no subsystems; reactions are grouped by the subsystem or pathway that their identifiers have in BiGG, VMH, KEGG or MetaCyc, so a group may be only a fragment of its pathway.

1. Benzoylsuccinyl-CoA thiolase (BSCT)
   CoA + 4 H+ + O-Succinylbenzoyl-CoA ⇌ Benzoyl-CoA + Succinyl-CoA  (cytosol)
   MetaNetX MNXR96324

2. Succinyl:benzoate CoA transferase (SUCBZT1)
   Benzoate + 4 H+ + Succinyl-CoA ⇌ Benzoyl-CoA + Succinate  (cytosol)
   Genes: YH_bin_32_GM002113
   MetaNetX MNXR104614

3. BenzoylCoA reductase (Ech associated, periplasm) 6 protons (BCR6pp)
   Benzoyl-CoA [cytosol] + Ferredoxin (reduced form 4:2) [cytosol] + 6 H+ [periplasm] ⇌ Cyclohexa-1,5-dienecarbonyl-CoA [cytosol] + Ferredoxin (oxidized form 4:2) [cytosol] + 4 H+ [cytosol]

4. Cyclohexa-1,5-dienecarbonyl-CoA hydro-lyase (CHDCCH), EC 4.2.1.100
   Cyclohexa-1,5-dienecarbonyl-CoA + H2O ⇌ 6-Hydroxycyclohex-1-ene-1-carboxyl-CoA  (cytosol)
   Rhea http://identifiers.org/rhea/21856,http://identifiers.org/rhea/21857,http://identifiers.org/rhea/21858,http://identifiers.org/rhea/21859

5. 6-hydroxycyclohex-1-ene-1-carbonyl CoA dehydrogenase (HOCCD), EC 1.1.1.368
   6-Hydroxycyclohex-1-ene-1-carboxyl-CoA + NAD+ ⇌ 6-oxocyclohex-1-ene-1-carboxyl-CoA + 5 H+ + NADH  (cytosol)
   Rhea http://identifiers.org/rhea/18265,http://identifiers.org/rhea/18266,http://identifiers.org/rhea/18267,http://identifiers.org/rhea/18268

6. 6-oxo-cyclohex-1-ene-carbonyl-CoA hydrolase (OCHCCH), EC 3.7.1.21
   3-Hydroxypimelyl-CoA → 6-oxocyclohex-1-ene-1-carboxyl-CoA + 2 H2O + 4 H+  (cytosol)
   Rhea http://identifiers.org/rhea/39651,http://identifiers.org/rhea/39652,http://identifiers.org/rhea/39653,http://identifiers.org/rhea/39654

7. 3-hydroxypimeloyl-CoA dehydrogenase (3HOPCD), EC 1.1.1.259, 1.1.1.35
   3-Hydroxypimelyl-CoA + NAD+ ⇌ 3-Oxopimeloyl-CoA + H+ + NADH  (cytosol)
   Rhea http://identifiers.org/rhea/11168,http://identifiers.org/rhea/11169,http://identifiers.org/rhea/11170,http://identifiers.org/rhea/11171

8. Oxopimelylcoa:glutarylcoa acyltransferase (OGCOAAT), EC 2.3.1, 2.3.1.16
   3-Oxopimeloyl-CoA + CoA ⇌ Glutaryl-CoA mitochondria + Acetyl-CoA + 5 H+  (cytosol)